Cardiolipin Biosynthesis CL(20:5(5Z,8Z,11Z,14Z,17Z)/14:0/18:0/18:2(9Z,12Z)) (SMP0672798)

Organism: Rattus norvegicus
Category: Metabolite Pathway / Metabolic
Propagated by homology from SMP0229397

Description:
Cardiolipin (CL) is an important component of the inner mitochondrial membrane where it constitutes about 20% of the total lipid composition. It is essential for the optimal function of numerous enzymes that are involved in mitochondrial energy metabolism (Wikipedia). Cardiolipin biosynthesis occurs mainly in the mitochondria, but there also exists an alternative synthesis route for CDP-diacylglycerol that takes place in the endoplasmic reticulum. This second route may supplement this pathway. All membrane-localized enzymes are coloured dark green in the image. First, dihydroxyacetone phosphate (or glycerone phosphate) from glycolysis is used by the cytosolic enzyme glycerol-3-phosphate dehydrogenase [NAD(+)] to synthesize sn-glycerol 3-phosphate. Second, the mitochondrial outer membrane enzyme glycerol-3-phosphate acyltransferase esterifies an acyl-group to the sn-1 position of sn-glycerol 3-phosphate to form 1-acyl-sn-glycerol 3-phosphate (lysophosphatidic acid or LPA). Third, the enzyme 1-acyl-sn-glycerol-3-phosphate acyltransferase converts LPA into phosphatidic acid (PA or 1,2-diacyl-sn-glycerol 3-phosphate) by esterifying an acyl-group to the sn-2 position of the glycerol backbone. PA is then transferred to the inner mitochondrial membrane to continue cardiolipin synthesis. Fourth, magnesium-dependent phosphatidate cytidylyltransferase catalyzes the conversion of PA into CDP-diacylglycerol. Fifth, CDP-diacylglycerol--glycerol-3-phosphate 3-phosphatidyltransferase synthesizes phosphatidylglycerophosphate (PGP). Sixth, phosphatidylglycerophosphatase and protein-tyrosine phosphatase dephosphorylates PGP to form phosphatidylglycerol (PG). Last, cardiolipin synthase catalyzes the synthesis of cardiolipin by transferring a phosphatidyl group from a second CDP-diacylglycerol to PG. It requires a divalent metal cation cofactor.

References:
PMID 15057822, PMID 22673903, PMID 15489334, PMID 15632090